ModelinRefCondition_oaa_c (bgoli/cbmpy-dev): Carotenoid biosynthesis
Organism: an organism or community that the file does not name
13 reactions.
The model file names no subsystems; reactions are grouped by the subsystem or pathway that their identifiers have in BiGG, VMH, KEGG or MetaCyc, so a group may be only a fragment of its pathway.

1. Geranylgeranyl-diphosphate_geranylgeranyl-diphosphate geranylgeranyltransferase, EC 2.5.1.32, 2.5.1.99
   2 Geranylgeranyl diphosphate → Diphosphate + Prephytoene diphosphate  (cytosol)

2. prephytoene diphosphate_geranylgeranyl-diphosphategeranylgeranyltransferase
   Prephytoene diphosphate → Diphosphate + Phytoene  (cytosol)

3. Phytoene dehydrogenase
   NAD+ + Phytoene → H+ + NADH + Phytofluene  (cytosol)

4. Phytofluene dehydrogenase(2)
   NADP+ + Phytofluene → H+ + NADPH + zeta-Carotene  (cytosol)

5. zeta-carotene desaturase
   H+ + O2 + NADPH + zeta-Carotene → 2 H2O + NADP+ + Neurosporene  (cytosol)

6. zeta-carotene desaturase(2)
   H+ + O2 + NADPH + Neurosporene → 2 H2O + NADP+ + Lycopene  (cytosol)

7. Lycopene cyclase, EC 5.5.1.19
   Lycopene → gamma-Carotene  (cytosol)

8. gamma carotene bcyclase, EC 5.5.1.19
   gamma-Carotene → beta-Carotene  (cytosol)

9. beta-carotene ketolase, EC 1.13.99, 1.14.99
   O2 + beta-Carotene → H2O + Echinenone  (cytosol)

10. beta-carotene hydroxylase
   H+ + O2 + NADPH + beta-Carotene → H2O + NADP+ + beta-Cryptoxanthin  (cytosol)

11. beta-carotene hydroxylase
   H+ + O2 + NADPH + beta-Cryptoxanthin → H2O + NADP+ + Zeaxanthin  (cytosol)

12. Phytofluene dehydrogenase
   NAD+ + Phytofluene → H+ + NADH + zeta-Carotene  (cytosol)

13. Phytoene dehydrogenase(2)
   NADP+ + Phytoene → H+ + NADPH + Phytofluene  (cytosol)